UMP biosynthesis III in an organism or community that the file does not name
Subsystem of Leptolyngbya_sp.O-77 (paromita98/RECONSTRUCTION-OF-GENOME-SCALE-METABOLIC-MODEL), a genome-scale metabolic model of an organism or community that the file does not name. It holds 6 reactions and 6 genes.

- H2O + 2 ATP + L-Glutamine + H2CO3 -> Phosphate + 2 H+ + 2 ADP + L-Glutamate + Carbamoylphosphate in the cytosol. hydrogen-carbonate:L-glutamine amido-ligase (ADP-forming, carbamate-phosphorylating) (EC 6.3.5.5, 2.7.2.9), encoded by NZ_AP017367_1_1742172_1741045 and NZ_AP017367_1_739502_742768.
- PRPP + Orotate -> PPi + H+ + Orotidylic acid in the cytosol. Orotidine-5'-phosphate:diphosphate phospho-alpha-D-ribosyl-transferase (EC 2.4.2.10), encoded by NZ_AP017367_1_5165516_5166082.
- H+ + Orotidylic acid -> CO2 + UMP in the cytosol. orotidine-5'-phosphate carboxy-lyase (UMP-forming) (EC 4.1.1.23), encoded by NZ_AP017367_1_4900684_4899980.
- H2O + S-Dihydroorotate <-> H+ + N-Carbamoyl-L-aspartate in the cytosol. (S)-Dihydroorotate amidohydrolase (EC 3.5.2.3), encoded by NZ_AP017367_1_3527195_3525933 or NZ_AP017367_1_4345619_4346887.
- NH3 + 2 ATP + H2CO3 -> Phosphate + 2 H+ + 2 ADP + Carbamoylphosphate in the cytosol. rxn07456 (EC 6.3.5.5, 2.7.2.9), encoded by NZ_AP017367_1_1742172_1741045 and NZ_AP017367_1_739502_742768.
- PRPP + 5-FU -> PPi + 5-Fluorouridine monophosphate in the cytosol. 5-fluorouridine monophosphate:diphosphate phospho-alpha-D-ribosyl-transferase (EC 2.4.2.10), encoded by NZ_AP017367_1_5165516_5166082.

Genes: NZ_AP017367_1_1742172_1741045, NZ_AP017367_1_739502_742768, NZ_AP017367_1_4900684_4899980, NZ_AP017367_1_5165516_5166082, NZ_AP017367_1_3527195_3525933, NZ_AP017367_1_4345619_4346887